Nucleotide Salvage Pathway in Clostridium fimetarium DSM 9179
Subsystem of EMBL GEMs Clostridium fimetarium DSM 9179, a genome-scale metabolic model of Clostridium fimetarium DSM 9179. It holds 92 reactions and 56 genes.
The model file names no subsystems; reactions are grouped by the subsystem or pathway that their identifiers have in BiGG, VMH, KEGG or MetaCyc, so a group may be only a fragment of its pathway.

reaction | equation | compartment | EC | gene rule | PMID
ADK1: Adenylate kinase | AMP + ATP <=> 2 ADP | cytosol | 2.7.4.3 | WP_092452047.1 | -
ADK3: Adentylate kinase (GTP) | AMP + GTP <=> ADP + GDP | cytosol | 2.7.4.4 | WP_092452047.1 or WP_092458098.1 | -
ATPHs: ATP amine hydrolysis (spontaneous) | ATP + H+ + H2O => ITP + Ammonium | cytosol | 3.5.4.18 | none (spontaneous) | -
ADK4: Adentylate kinase (ITP) | AMP + ITP <=> ADP + IDP | cytosol | - | WP_092452047.1 | -
NTP10: Nucleoside-triphosphatase (ITP) | H2O + ITP => H+ + IDP + Phosphate | cytosol | 3.6.1.5 | WP_092450869.1 | -
NTPP9: Nucleoside triphosphate pyrophosphorylase (itp) | H2O + ITP => H+ + IMP + Diphosphate | cytosol | 3.6.1.8 | WP_092449451.1 or WP_092458150.1 | -
NTD11: 5'-nucleotidase (IMP) | H2O + IMP => Inosine + Phosphate | cytosol | 3.1.3.5 | WP_092452214.1 | -
INSH: Inosine hydrolase | H2O + Inosine => Hypoxanthine + D-Ribose | cytosol | 3.2.2.8 | WP_092451067.1 | -
HXAND: Hypoxanthine dehydrogenase | H2O + Hypoxanthine + NAD+ => H+ + NADH + Xanthine | cytosol | 1.17.1.4 | WP_092455729.1 or (WP_092455716.1 and WP_092455722.1 and WP_092455723.1) or (WP_092455720.1 and WP_092455722.1 and WP_092455723.1) | -
PUNP7: Purine-nucleoside phosphorylase (Xanthosine) | Phosphate + Xanthosine <=> Alpha-D-Ribose 1-phosphate + Xanthine | cytosol | 2.4.2.1 | WP_092455269.1 | -
PUNP1: Purine-nucleoside phosphorylase (Adenosine) | Adenosine + Phosphate <=> Adenine + Alpha-D-Ribose 1-phosphate | cytosol | 2.4.2.1 | WP_092455269.1 or WP_092457633.1 | -
ADD: Adenine deaminase | Adenine + H+ + H2O => Hypoxanthine + Ammonium | cytosol | 3.5.4.2 | WP_092450881.1 or WP_092458239.1 | -
HXPRT: Hypoxanthine phosphoribosyltransferase (Hypoxanthine) | Hypoxanthine + 5-Phospho-alpha-D-ribose 1-diphosphate => IMP + Diphosphate | cytosol | 2.4.2.8 | WP_092449467.1 | -
PUNP5: Purine-nucleoside phosphorylase (Inosine) | Inosine + Phosphate <=> Hypoxanthine + Alpha-D-Ribose 1-phosphate | cytosol | 2.4.2.15 | WP_092455269.1 or WP_092457633.1 | -
PUNP6: Purine-nucleoside phosphorylase (Deoxyinosine) | Deoxyinosine + Phosphate <=> 2-Deoxy-D-ribose 1-phosphate + Hypoxanthine | cytosol | 2.4.2.4 | WP_092455269.1 or WP_092457633.1 | -
DURIPP: Deoxyuridine phosphorylase | Deoxyuridine + Phosphate <=> 2-Deoxy-D-ribose 1-phosphate + Uracil | cytosol | 2.4.2.4 | WP_092453449.1 or WP_092455269.1 or WP_092457633.1 | -
PUNP2: Purine-nucleoside phosphorylase (Deoxyadenosine) | Deoxyadenosine + Phosphate <=> 2-Deoxy-D-ribose 1-phosphate + Adenine | cytosol | 2.4.2.1 | WP_092455269.1 or WP_092457633.1 | -
PUNP4: Purine-nucleoside phosphorylase (Deoxyguanosine) | Deoxyguanosine + Phosphate <=> 2-Deoxy-D-ribose 1-phosphate + Guanine | cytosol | 2.4.2.4 | WP_092455269.1 or WP_092457633.1 | -
TMDPP: Thymidine phosphorylase | Phosphate + Thymidine <=> 2-Deoxy-D-ribose 1-phosphate + Thymine | cytosol | 2.4.2.4 | WP_092453449.1 | -
GUAD: Guanine deaminase | Guanine + H+ + H2O => Ammonium + Xanthine | cytosol | 3.5.4.3 | WP_092453563.1 or WP_092455741.1 | -
XAND: Xanthine dehydrogenase | H2O + NAD+ + Xanthine => H+ + NADH + Urate | cytosol | 1.17.1.4 | WP_092455729.1 or (WP_092455716.1 and WP_092455722.1 and WP_092455723.1) or (WP_092455720.1 and WP_092455722.1 and WP_092455723.1) | -
XPPT: Xanthine phosphoribosyltransferase | 5-Phospho-alpha-D-ribose 1-diphosphate + Xanthine => Diphosphate + Xanthosine 5'-phosphate | cytosol | 2.4.2.8 | WP_092449663.1 | -
NTD10: 5'-nucleotidase (XMP) | H2O + Xanthosine 5'-phosphate => Phosphate + Xanthosine | cytosol | 3.1.3.5 | WP_092452214.1 | -
XTSNH: Xanthosine hydrolase | H2O + Xanthosine => D-Ribose + Xanthine | cytosol | 3.2.2.1 | WP_092451067.1 | -
GUAPRT: Guanine phosphoribosyltransferase | Guanine + 5-Phospho-alpha-D-ribose 1-diphosphate => GMP + Diphosphate | cytosol | 2.4.2.8 | WP_092449467.1 or WP_092453779.1 | -
GK1: Guanylate kinase (GMP:ATP) | ATP + GMP <=> ADP + GDP | cytosol | 2.7.4.8 | WP_092453327.1 or WP_092458098.1 | -
NTD9: 5'-nucleotidase (GMP) | GMP + H2O => Guanosine + Phosphate | cytosol | 3.1.3.5 | WP_092452214.1 | -
PUNP3: Purine-nucleoside phosphorylase (Guanosine) | Guanosine + Phosphate <=> Guanine + Alpha-D-Ribose 1-phosphate | cytosol | 2.4.2.15 | WP_092455269.1 or WP_092457633.1 | -
PYNP2r: Pyrimidine-nucleoside phosphorylase (uracil) | Phosphate + Uridine <=> Alpha-D-Ribose 1-phosphate + Uracil | cytosol | 2.4.2.3 | WP_092453449.1 | -
UPPRT: Uracil phosphoribosyltransferase | 5-Phospho-alpha-D-ribose 1-diphosphate + Uracil => Diphosphate + UMP | cytosol | 2.4.2.9 | WP_092449414.1 | -
NTD2: 5'-nucleotidase (UMP) | H2O + UMP => Phosphate + Uridine | cytosol | 3.1.3.5 | WP_092452214.1 or WP_092455142.1 | -
URIK1: Uridine kinase  ATPUridine | ATP + Uridine => ADP + H+ + UMP | cytosol | 2.7.1.48 | WP_092453826.1 | -
UMPK: UMP kinase | ATP + UMP <=> ADP + UDP | cytosol | 2.7.4.4 | WP_092451011.1 or WP_092454204.1 | -
URIK2: Uridine kinase (GTP:Uridine) | GTP + Uridine => GDP + H+ + UMP | cytosol | 2.7.1.48 | WP_092453826.1 | -
ADPT: Adenine phosphoribosyltransferase | Adenine + 5-Phospho-alpha-D-ribose 1-diphosphate => AMP + Diphosphate | cytosol | 2.4.2.8 | WP_092453779.1 | -
CYTK1: Cytidylate kinase (CMP) | ATP + CMP <=> ADP + CDP | cytosol | 2.7.4.25 | WP_092454204.1 | -
NDPK3: Nucleoside-diphosphate kinase (ATP:CDP) | ATP + CDP <=> ADP + CTP | cytosol | 2.7.4.6 | WP_092449687.1 | -
NTP5: Nucleoside-triphosphatase (CTP) | CTP + H2O => CDP + H+ + Phosphate | cytosol | 3.6.1.5 | WP_092450869.1 | -
RNDR3: Ribonucleoside-diphosphate reductase (CDP) | CDP + Reduced thioredoxin => DCDP + H2O + Oxidized thioredoxin | cytosol | 1.17.4.1 | WP_092454350.1 or WP_092458242.1 | -
CYTK2: Cytidylate kinase (dCMP) | ATP + DCMP <=> ADP + DCDP | cytosol | 2.7.4.25 | WP_092454204.1 | -
NDPK7: Nucleoside-diphosphate kinase (ATP:dCDP) | ATP + DCDP <=> ADP + DCTP | cytosol | 2.7.4.6 | WP_092449687.1 | -
NTPP3: Nucleoside triphosphate pyrophosphorylase (dctp) | DCTP + H2O => DCMP + H+ + Diphosphate | cytosol | 3.6.1.65 | WP_092449451.1 or WP_092451604.1 or WP_092453057.1 | -
NTD3: 5'-nucleotidase (dCMP) | DCMP + H2O => Deoxycytidine + Phosphate | cytosol | 3.1.3.89 | WP_092450970.1 or WP_092452214.1 | -
DCYTD: Deoxycytidine deaminase | Deoxycytidine + H+ + H2O => Deoxyuridine + Ammonium | cytosol | 3.5.4.5 | WP_092454065.1 or WP_092457635.1 | -
NTPP4: Nucleoside triphosphate pyrophosphorylase (ctp) | CTP + H2O => CMP + H+ + Diphosphate | cytosol | 3.6.1.8 | WP_092449451.1 or WP_092451604.1 or WP_092453057.1 | -
RNTR3: Ribonucleoside triphosphate reductase  CTP | CTP + Reduced thioredoxin => DCTP + H2O + Oxidized thioredoxin | cytosol | 1.17.4.2 | WP_092449767.1 or WP_092455199.1 | -
DGUNC: Diguanylate cyclase | 2 GTP => 2 Diphosphate + Cyclic diguanosine monophosphate | cytosol | - | WP_092449476.1 or WP_092451658.1 or WP_092451876.1 or WP_092452308.1 or WP_092452396.1 or WP_092452691.1 or WP_092453103.1 or WP_092453740.1 or WP_092455336.1 or WP_092455433.1 or WP_092457210.1 | -
GTPHs: GTP amine hydrolysis (spontaneous) | GTP + H+ + H2O => Ammonium + XTP | cytosol | - | none (spontaneous) | -
NTPP11: Nucleoside triphosphate pyrophosphorylase (xtp) | H2O + XTP => H+ + Diphosphate + Xanthosine 5'-phosphate | cytosol | 3.6.1.66 | WP_092458150.1 | -
LDGUNPD: Linear diguanylate phosphodiesterase | H2O + 5-Phosphoguanylyl(3->5)guanosine => 2 GMP + H+ | cytosol | - | - | -
NDPK1: Nucleoside-diphosphate kinase (ATP:GDP) | ATP + GDP <=> ADP + GTP | cytosol | 2.7.4.6 | WP_092449687.1 | -
NDPK2: Nucleoside-diphosphate kinase (ATP:UDP) | ATP + UDP <=> ADP + UTP | cytosol | 2.7.4.6 | WP_092449687.1 | -
NTPP8: Nucleoside triphosphate pyrophosphorylase (utp) | H2O + UTP => H+ + Diphosphate + UMP | cytosol | 3.6.1.8 | WP_092449451.1 | -
RNTR4: Ribonucleoside triphosphate reductase  UTP | Reduced thioredoxin + UTP => DUTP + H2O + Oxidized thioredoxin | cytosol | 1.17.4.2 | WP_092449767.1 or WP_092455199.1 | -
DUTPDP: DUTP diphosphatase | DUTP + H2O => DUMP + H+ + Diphosphate | cytosol | 3.6.1.23 | WP_092449451.1 or WP_092455196.1 | -
NTD1: 5'-nucleotidase (dUMP) | DUMP + H2O => Deoxyuridine + Phosphate | cytosol | 3.1.3.89 | WP_092450970.1 or WP_092452214.1 or WP_092455142.1 | -
TMDS: Thymidylate synthase | DUMP + 5,10-Methylenetetrahydrofolate => 7,8-Dihydrofolate + DTMP | cytosol | 2.1.1.45 | WP_092455102.1 | -
DTMPK: DTMP kinase | ATP + DTMP <=> ADP + DTDP | cytosol | 2.7.4.9 | - | -
NDPK4: Nucleoside-diphosphate kinase (ATP:dTDP) | ATP + DTDP <=> ADP + DTTP | cytosol | 2.7.4.6 | WP_092449687.1 | -
NTPP7: Nucleoside triphosphate pyrophosphorylase (dttp) | DTTP + H2O => DTMP + H+ + Diphosphate | cytosol | 3.6.1.19 | WP_092449451.1 | -
NTD5: 5'-nucleotidase (dTMP) | DTMP + H2O => Phosphate + Thymidine | cytosol | 3.1.3.89 | WP_092450970.1 or WP_092452214.1 or WP_092455142.1 | -
URIDK2r: Uridylate kinase (dUMP) | ATP + DUMP <=> ADP + DUDP | cytosol | 2.7.4.9 | WP_092451011.1 or WP_092454204.1 | -
NDPK6: Nucleoside-diphosphate kinase (ATP:dUDP) | ATP + DUDP <=> ADP + DUTP | cytosol | 2.7.4.6 | WP_092449687.1 | -
NNATr: Nicotinate-nucleotide adenylyltransferase | ATP + H+ + Nicotinate D-ribonucleotide <=> Deamino-NAD+ + Diphosphate | cytosol | 2.7.7.18 | WP_092457521.1 | -
NTD2pp: 5'-nucleotidase (UMP) | H2O + UMP => Phosphate + Uridine | periplasm | 3.1.3.5 | WP_092452214.1 | -
NTD4: 5'-nucleotidase (CMP) | CMP + H2O => Cytidine + Phosphate | cytosol | 3.1.3.91 | WP_092452214.1 | -
CYTD: Cytidine deaminase | Cytidine + H+ + H2O => Ammonium + Uridine | cytosol | 3.5.4.5 | WP_092454065.1 or WP_092457635.1 | -
CYTDK2: Cytidine kinase (GTP) | Cytidine + GTP => CMP + GDP + H+ | cytosol | 2.7.1.48 | WP_092453826.1 | -
NTD7: 5'-nucleotidase (AMP) | AMP + H2O => Adenosine + Phosphate | cytosol | 3.1.3.5 | WP_092452214.1 | -
ADA: Adenosine deaminase | Adenosine + H+ + H2O => Inosine + Ammonium | cytosol | 3.5.4.4 | WP_092454411.1 or WP_092458399.1 | -
ADNK1: Adenosine kinase | Adenosine + ATP => ADP + AMP + H+ | cytosol | 2.7.1.74 | WP_092452047.1 | -
NTP3: Nucleoside-triphosphatase (GTP) | GTP + H2O => GDP + H+ + Phosphate | cytosol | 3.6.5.6 | WP_092450869.1 | -
NTPP2: Nucleoside triphosphate pyrophosphorylase (gtp) | GTP + H2O => GMP + H+ + Diphosphate | cytosol | 3.6.1.8 | WP_092449451.1 | -
NTPP6: Nucleoside triphosphate pyrophosphorylase (atp) | ATP + H2O => AMP + H+ + Diphosphate | cytosol | 3.6.1.8 | WP_092449451.1 | -
RNDR1: Ribonucleoside-diphosphate reductase (ADP) | ADP + Reduced thioredoxin => DADP + H2O + Oxidized thioredoxin | cytosol | 1.17.4.1 | WP_092454350.1 or WP_092458242.1 | -
DADK: Deoxyadenylate kinase | ATP + DAMP <=> ADP + DADP | cytosol | 2.7.4.3 | WP_092452047.1 or WP_092452176.1 | -
NDPK8: Nucleoside-diphosphate kinase (ATP:dADP) | ATP + DADP <=> ADP + DATP | cytosol | 2.7.4.6 | WP_092449687.1 | -
DATPHs: DATP amine hydrolysis (spontaneous) | DATP + H+ + H2O => DITP + Ammonium | cytosol | - | none (spontaneous) | -
NTPP10: Nucleoside triphosphate pyrophosphorylase (ditp) | DITP + H2O => DIMP + H+ + Diphosphate | cytosol | 3.6.1.66 | WP_092449451.1 or WP_092458150.1 | -
NTD12: 5'-nucleotidase (dIMP) | DIMP + H2O => Deoxyinosine + Phosphate | cytosol | - | WP_092450970.1 | -
NTPP5: Nucleoside triphosphate pyrophosphorylase (datp) | DATP + H2O => DAMP + H+ + Diphosphate | cytosol | 3.6.1.19 | WP_092449451.1 | -
NTD6: 5'-nucleotidase (dAMP) | DAMP + H2O => Deoxyadenosine + Phosphate | cytosol | 3.1.3.89 | WP_092450970.1 or WP_092452214.1 | -
DADA: Deoxyadenosine deaminase | Deoxyadenosine + H+ + H2O => Deoxyinosine + Ammonium | cytosol | 3.5.4.4 | WP_092454411.1 or WP_092458399.1 | -
RNDR2: Ribonucleoside-diphosphate reductase (GDP) | GDP + Reduced thioredoxin => DGDP + H2O + Oxidized thioredoxin | cytosol | 1.17.4.1 | WP_092454350.1 or WP_092458242.1 | -
DGK1: Deoxyguanylate kinase (dGMP:ATP) | ATP + DGMP <=> ADP + DGDP | cytosol | 2.7.4.8 | WP_092453327.1 or WP_092458098.1 | -
NDPK5: Nucleoside-diphosphate kinase (ATP:dGDP) | ATP + DGDP <=> ADP + DGTP | cytosol | 2.7.4.6 | WP_092449687.1 | -
NTPP1: Nucleoside triphosphate pyrophosphorylase (dgtp) | DGTP + H2O => DGMP + H+ + Diphosphate | cytosol | 3.6.1.19 | WP_092449451.1 | -
NTD8: 5'-nucleotidase (dGMP) | DGMP + H2O => Deoxyguanosine + Phosphate | cytosol | 3.1.3.89 | WP_092450970.1 or WP_092452214.1 | -
NTPTP1: Nucleoside triphosphate tripolyhydrolase | DGTP + H2O => Deoxyguanosine + Inorganic triphosphate | cytosol | 3.1.5.1 | WP_092453818.1 | -
RNDR4: Ribonucleoside-diphosphate reductase (UDP) | Reduced thioredoxin + UDP => DUDP + H2O + Oxidized thioredoxin | cytosol | 1.17.4.1 | WP_092454350.1 or WP_092458242.1 | -
RNTR1: Ribonucleoside triphosphate reductase  ATP | ATP + Reduced thioredoxin => DATP + H2O + Oxidized thioredoxin | cytosol | 1.17.4.2 | WP_092449767.1 or WP_092455199.1 | -
RNTR2: Ribonucleoside triphosphate reductase  GTP | GTP + Reduced thioredoxin => DGTP + H2O + Oxidized thioredoxin | cytosol | 1.17.4.2 | WP_092449767.1 or WP_092455199.1 | -